Pentose and glucuronate interconversions in Intestinibacter nov ERR2221096
Subsystem of AGORA2 Intestinibacter nov ERR2221096, a genome-scale metabolic model of Intestinibacter nov ERR2221096, version 2.01. It holds 8 reactions and 8 genes.
Reactions are grouped by the subsystem they have in other AGORA2 strains.

1. L-arabinitol:NADP oxidoreductase (ABTOXy), EC 1.1.1.21
   L-arabinitol + NADP+ <-> L-arabinose + H+ + NADPH  (cytoplasm)
   Genes: ERR2221096.contigs.RAST.CDS.2388

2. glucuronate isomerase (D-glucuronate) (GUI1), EC 5.3.1.12
   D-glucuronate <-> D-Fructuronate  (cytoplasm)
   Genes: ERR2221096.contigs.RAST.CDS.2531 or ERR2221096.contigs.RAST.CDS.2876

3. Mannonate oxidoreductase (MANAO), EC 1.1.1.57
   D-Mannonate + NAD+ <-> D-Fructuronate + H+ + NADH  (cytoplasm)
   Genes: ERR2221096.contigs.RAST.CDS.2535

4. glucuronate isomerase (D-galacturonate) (GUI2), EC 5.3.1.12
   D-Galacturonate <-> D-Tagaturonate  (cytoplasm)
   Genes: ERR2221096.contigs.RAST.CDS.2876 or ERR2221096.contigs.RAST.CDS.2531

5. tagaturonate reductase (TAGURr), EC 1.1.1.58
   D-Altronate + NAD+ <-> H+ + NADH + D-Tagaturonate  (cytoplasm)
   Genes: ERR2221096.contigs.RAST.CDS.2878

6. D-mannonate hydrolyase (MNNH), EC 4.2.1.8
   D-Mannonate -> 2-Dehydro-3-deoxy-D-gluconate + H2O  (cytoplasm)
   Genes: ERR2221096.contigs.RAST.CDS.2532

7. 2-dehydro-3-deoxygluconokinase (DDGLK), EC 2.7.1.178, 2.7.1.45
   2-Dehydro-3-deoxy-D-gluconate + ATP -> 2-Dehydro-3-deoxy-D-gluconate 6-phosphate + ADP + H+  (cytoplasm)
   Genes: ERR2221096.contigs.RAST.CDS.2533 or ERR2221096.contigs.RAST.CDS.2879

8. UDPglucoseNAD+ oxidoreductase (UDPGDr), EC 1.1.1.22
   H2O + 2 NAD+ + UDPglucose <-> 3 H+ + 2 NADH + UDP-D-glucuronate  (cytoplasm)

Genes: ERR2221096.contigs.RAST.CDS.2388, ERR2221096.contigs.RAST.CDS.2533, ERR2221096.contigs.RAST.CDS.2879, ERR2221096.contigs.RAST.CDS.2531, ERR2221096.contigs.RAST.CDS.2876, ERR2221096.contigs.RAST.CDS.2535, ERR2221096.contigs.RAST.CDS.2532, ERR2221096.contigs.RAST.CDS.2878